One subsystem of Achromobacter xylosoxidans GCA_022488505.1 (cristalzucsd/Achromobacter_xylosoxidans), a genome-scale metabolic model of Achromobacter xylosoxidans: 11 reactions and 11 genes.
The model file names no subsystems; reactions are grouped by the subsystem or pathway that their identifiers have in BiGG, VMH, KEGG or MetaCyc, so a group may be only a fragment of its pathway.

- Sedoheptulose 1,7-bisphosphate <=> Dihydroxyacetone phosphate + D-Erythrose 4-phosphate in the cytoplasm. Sedoheptulose 1,7-bisphosphate D-glyceraldehyde-3-phosphate-lyase (EC 4.1.2.13), encoded by G_MCH4587069__46__1.
- Glyceraldehyde 3-phosphate + Sedoheptulose 7-phosphate <=> D-Erythrose 4-phosphate + D-Fructose 6-phosphate in the cytoplasm. Transaldolase (EC 2.2.1.2), encoded by G_MCH4585302__46__1 or G_MCH4585302__46__1.
- D-Xylulose 5-phosphate + D-Erythrose 4-phosphate <=> Glyceraldehyde 3-phosphate + D-Fructose 6-phosphate in the cytoplasm. Transketolase (EC 2.2.1.1), encoded by (G_MCH4585881__46__1 and G_MCH4585880__46__1) or G_MCH4587761__46__1.
- Alpha-D-Ribose 5-phosphate + D-Xylulose 5-phosphate <=> Glyceraldehyde 3-phosphate + Sedoheptulose 7-phosphate in the cytoplasm. Transketolase (EC 2.2.1.1), encoded by G_MCH4587761__46__1 or G_MCH4585880__46__1 or G_MCH4587761__46__1.
- Alpha-D-Ribose 5-phosphate <=> D-Ribulose 5-phosphate in the cytoplasm. Ribose-5-phosphate isomerase (EC 5.3.1.6), encoded by G_MCH4590381__46__1.
- D-Ribulose 5-phosphate <=> D-Xylulose 5-phosphate in the cytoplasm. Ribulose 5-phosphate 3-epimerase (EC 5.1.3.1), encoded by G_MCH4585994__46__1.
- NADP+ + D-Glucose 6-phosphate <=> H+ + 6-phospho-D-glucono-1,5-lactone + NADPH in the cytoplasm. Glucose 6-phosphate dehydrogenase (EC 1.1.1.363, 1.1.1.49), encoded by G_MCH4588333__46__1.
- H2O + 6-phospho-D-glucono-1,5-lactone => H+ + 6-Phospho-D-gluconate in the cytoplasm. 6-phosphogluconolactonase (EC 3.1.1.31), encoded by G_MCH4590543__46__1.
- 6-Phospho-D-gluconate => H2O + 2-Dehydro-3-deoxy-D-gluconate 6-phosphate in the cytoplasm. 6-phosphogluconate dehydratase (EC 4.2.1.12), encoded by G_MCH4588108__46__1.
- 2-Dehydro-3-deoxy-D-gluconate 6-phosphate => Glyceraldehyde 3-phosphate + Pyruvate in the cytoplasm. 2-dehydro-3-deoxy-phosphogluconate aldolase (EC 4.1.2.14, 4.1.2.55), encoded by G_MCH4588926__46__1.
- 6-Phospho-D-gluconate + NADP+ => D-Ribulose 5-phosphate + NADPH + CO2 in the cytoplasm. Phosphogluconate dehydrogenase (EC 1.1.1.44, 1.1.1.351), no gene assigned.

Genes: G_MCH4588926__46__1, G_MCH4585994__46__1, G_MCH4585302__46__1, G_MCH4587761__46__1, G_MCH4585880__46__1, G_MCH4588108__46__1, G_MCH4587069__46__1, G_MCH4585881__46__1, G_MCH4590381__46__1, G_MCH4588333__46__1, G_MCH4590543__46__1

Subsystem: Pentose phosphate pathway